Plant polysaccharide degradation in Enterococcus faecium VAN 219
Subsystem of AGORA2 Enterococcus faecium VAN 219, a genome-scale metabolic model of Enterococcus faecium VAN 219, version 2.01. It holds 7 reactions and 3 genes.

1. arabinotriose arabinosidase (ARABASE3e), EC 3.2.1.55
   Arabinotriose + 2 H2O -> 3 L-arabinose  (extracellular space)
   Genes: SKQ_RS06495 or SKQ_RS06470

2. a-galactosidase (melibiose) (GALS3), EC 3.2.1.22
   H2O + Melibiose -> D-Galactose + D-glucose  (cytosol)
   Genes: SKQ_RS11185

3. a-galactosidase (stachyose) (STYSGH), EC 3.2.1.22
   H2O + Stachyose <-> D-Galactose + Raffinose  (cytosol)
   Genes: SKQ_RS11185

4. Raffinose galactohydrolase (RAFGH), EC 3.2.1.22
   H2O + Raffinose -> D-Galactose + Sucrose  (cytosol)
   Genes: SKQ_RS11185

5. Beta-2-1 fructan degradation, extracellular (KESTOASEe), EC 3.2.1.65
   2 H2O + Kestose (2 fru, 1 glc inulin-type fructo-oligosaccharide) -> 2 D-Fructose + D-glucose  (extracellular space)

6. Beta-2-1 fructan degradation, extracellular (KESTOPTASEe), EC 3.2.1.65
   4 H2O + Kestopentaose (4 fru, 1 glc inulin-type fructo-oligosaccharide) -> 4 D-Fructose + D-glucose  (extracellular space)

7. Beta-2-1 fructan degradation, extracellular (KESTOTTRASEe), EC 3.2.1.65
   3 H2O + Kestotetraose (3 fru, 1 glc inulin-type fructo-oligosaccharide) -> 3 D-Fructose + D-glucose  (extracellular space)

Genes: SKQ_RS06495, SKQ_RS06470, SKQ_RS11185